dimethylsulfoniopropanoate biosynthesis II (Spartina) in Isoalcanivorax pacificus
Subsystem of Alcanivorax-pacificus (paromita98/RECONSTRUCTION-OF-GENOME-SCALE-METABOLIC-MODEL), a genome-scale metabolic model of Isoalcanivorax pacificus. It holds 4 reactions and 9 genes.

reaction | equation | compartment | EC | gene rule | PMID
S-Adenosyl-L-methionine:L-methionine S-methyltransferase | L-Methionine + S-Adenosyl-L-methionine <=> S-Adenosyl-homocysteine + S-Methyl-L-methionine | cytosol | 2.1.1.12 | NZ_CP004387_1_227649_228827 | -
p-cumic alcohol:NAD+ oxidoreductase | H2O + Betaine aldehyde + NAD => 2 H+ + NADH + BET | cytosol | 1.2.1.8 | NZ_CP004387_1_1313407_1312079 or NZ_CP004387_1_1556280_1557737 or NZ_CP004387_1_1605592_1607118 or NZ_CP004387_1_2574997_2573390 or NZ_CP004387_1_2756643_2758037 or NZ_CP004387_1_2840648_2839215 or NZ_CP004387_1_773321_771885 or NZ_CP004387_1_913642_912062 | -
p-Cumic alcohol:NADP+ oxidoreductase | H2O + Betaine aldehyde + NADP <=> 2 H+ + NADPH + BET | cytosol | 1.2.1.8 | NZ_CP004387_1_1313407_1312079 or NZ_CP004387_1_1556280_1557737 or NZ_CP004387_1_1605592_1607118 or NZ_CP004387_1_2574997_2573390 or NZ_CP004387_1_2756643_2758037 or NZ_CP004387_1_2840648_2839215 or NZ_CP004387_1_773321_771885 or NZ_CP004387_1_913642_912062 | -
S-Adenosyl-L-methionine:L-methionine S-methyltransferase | S-Adenosyl-L-methionine + Selenomethionine => S-Adenosyl-homocysteine + Se-Methylselenomethionine | cytosol | 2.1.1.12 | NZ_CP004387_1_227649_228827 | -